Pathway: Aminoacyl-tRNA biosynthesis - Francisella tularensis subsp. novicida F6168
KEGG pathway ftd00970
Organism: Francisella tularensis subsp. novicida F6168 (Prokaryotes > Bacteria > other Gammaproteobacteria > Francisella)
Derived from the reference map by orthology, which does not show that the pathway is active here.
Class: Genetic Information Processing > Translation

[Reactions]
- L-Tyrosine => L-Tyrosyl-tRNA(Tyr). ATP + L-Tyrosine + tRNA(Tyr) <=> AMP + Diphosphate + L-Tyrosyl-tRNA(Tyr) (R02918, EC 6.1.1.1). Catalysed by tyrosyl-tRNA synthetase: tyrS (AS84_1532).
- L-Alanine => L-Alanyl-tRNA. ATP + L-Alanine + tRNA(Ala) <=> AMP + Diphosphate + L-Alanyl-tRNA (R03038, EC 6.1.1.7). Catalysed by alanyl-tRNA synthetase: alaS (AS84_1760).
- L-Arginine => L-Arginyl-tRNA(Arg). ATP + L-Arginine + tRNA(Arg) <=> AMP + Diphosphate + L-Arginyl-tRNA(Arg) (R03646, EC 6.1.1.19). Catalysed by arginyl-tRNA synthetase: argS (AS84_121).
- L-Asparaginyl-tRNA(Asn) => L-Aspartyl-tRNA(Asn). L-Asparaginyl-tRNA(Asn) + L-Glutamate + Orthophosphate + ADP <=> L-Aspartyl-tRNA(Asn) + L-Glutamine + ATP + H2O (R04212, EC 6.3.5.6). Catalysed by aspartyl-tRNA(Asn)/glutamyl-tRNA(Gln) amidotransferase subunit A: gatA (AS84_800); aspartyl-tRNA(Asn)/glutamyl-tRNA(Gln) amidotransferase subunit B: gatB (AS84_801); aspartyl-tRNA(Asn)/glutamyl-tRNA(Gln) amidotransferase subunit C: gatC (AS84_799).
- L-Cysteine => L-Cysteinyl-tRNA(Cys). ATP + L-Cysteine + tRNA(Cys) <=> AMP + Diphosphate + L-Cysteinyl-tRNA(Cys) (R03650, EC 6.1.1.16). Catalysed by cysteinyl-tRNA synthetase: cysS (AS84_392).
- L-Glutamine => Glutaminyl-tRNA. ATP + L-Glutamine + tRNA(Gln) <=> AMP + Diphosphate + Glutaminyl-tRNA (R03652, EC 6.1.1.18). Catalysed by glutaminyl-tRNA synthetase: glnS (AS84_141).
- Glutaminyl-tRNA => L-Glutamyl-tRNA(Gln). Glutaminyl-tRNA + L-Glutamate + Orthophosphate + ADP <=> L-Glutamyl-tRNA(Gln) + L-Glutamine + ATP + H2O (R03905, EC 6.3.5.7). Catalysed by aspartyl-tRNA(Asn)/glutamyl-tRNA(Gln) amidotransferase subunit A: gatA; aspartyl-tRNA(Asn)/glutamyl-tRNA(Gln) amidotransferase subunit B: gatB; aspartyl-tRNA(Asn)/glutamyl-tRNA(Gln) amidotransferase subunit C: gatC.
- Glycine => Glycyl-tRNA(Gly). ATP + Glycine + tRNA(Gly) <=> AMP + Diphosphate + Glycyl-tRNA(Gly) (R03654, EC 6.1.1.14). Catalysed by glycyl-tRNA synthetase alpha chain: glyQ (AS84_167); glycyl-tRNA synthetase beta chain: glyS (AS84_1807).
- L-Histidine => L-Histidyl-tRNA(His). ATP + L-Histidine + tRNA(His) <=> AMP + Diphosphate + L-Histidyl-tRNA(His) (R03655, EC 6.1.1.21). Catalysed by histidyl-tRNA synthetase: hisS (AS84_832).
- L-Isoleucine => L-Isoleucyl-tRNA(Ile). ATP + L-Isoleucine + tRNA(Ile) <=> AMP + Diphosphate + L-Isoleucyl-tRNA(Ile) (R03656, EC 6.1.1.5). Catalysed by isoleucyl-tRNA synthetase: ileS (AS84_256).
- L-Leucine => L-Leucyl-tRNA. ATP + L-Leucine + tRNA(Leu) <=> AMP + Diphosphate + L-Leucyl-tRNA (R03657, EC 6.1.1.4). Catalysed by leucyl-tRNA synthetase: leuS (AS84_1637).
- L-Lysine => L-Lysyl-tRNA. ATP + L-Lysine + tRNA(Lys) <=> AMP + Diphosphate + L-Lysyl-tRNA (R03658, EC 6.1.1.6). Catalysed by lysyl-tRNA synthetase, class II: lysS (AS84_546).
- L-Methionine => L-Methionyl-tRNA. ATP + L-Methionine + tRNA(Met) <=> AMP + Diphosphate + L-Methionyl-tRNA (R03659, EC 6.1.1.10). Catalysed by methionyl-tRNA synthetase: metG (AS84_226).
- L-Methionyl-tRNA + 10-Formyltetrahydrofolate <=> Tetrahydrofolate + N-Formylmethionyl-tRNA (R03940, EC 2.1.2.9). Catalysed by methionyl-tRNA formyltransferase: fmt (AS84_1737).
- L-Phenylalanine => L-Phenylalanyl-tRNA(Phe). ATP + L-Phenylalanine + tRNA(Phe) <=> AMP + Diphosphate + L-Phenylalanyl-tRNA(Phe) (R03660, EC 6.1.1.20). Catalysed by phenylalanyl-tRNA synthetase alpha chain: pheS (AS84_1650); phenylalanyl-tRNA synthetase beta chain: pheT (AS84_1649).
- L-Proline => L-Prolyl-tRNA(Pro). ATP + L-Proline + tRNA(Pro) <=> AMP + Diphosphate + L-Prolyl-tRNA(Pro) (R03661, EC 6.1.1.15). Catalysed by prolyl-tRNA synthetase: proS (AS84_1133).
- L-Serine => L-Seryl-tRNA(Ser). ATP + L-Serine + tRNA(Ser) <=> AMP + Diphosphate + L-Seryl-tRNA(Ser) (R03662, EC 6.1.1.11). Catalysed by seryl-tRNA synthetase: serS (AS84_21).
- L-Threonine => L-Threonyl-tRNA(Thr). ATP + L-Threonine + tRNA(Thr) <=> AMP + Diphosphate + L-Threonyl-tRNA(Thr) (R03663, EC 6.1.1.3). Catalysed by threonyl-tRNA synthetase: thrS (AS84_1326).
- L-Tryptophan => L-Tryptophanyl-tRNA(Trp). ATP + L-Tryptophan + tRNA(Trp) <=> AMP + Diphosphate + L-Tryptophanyl-tRNA(Trp) (R03664, EC 6.1.1.2). Catalysed by tryptophanyl-tRNA synthetase: trpS (AS84_1006).
- L-Valine => L-Valyl-tRNA(Val). ATP + L-Valine + tRNA(Val) <=> AMP + Diphosphate + L-Valyl-tRNA(Val) (R03665, EC 6.1.1.9). Catalysed by valyl-tRNA synthetase: valS (AS84_496).
- L-Aspartate => L-Aspartyl-tRNA(Asp). tRNA(Asp) + L-Aspartate + ATP <=> L-Aspartyl-tRNA(Asp) + Diphosphate + AMP (R05577, EC 6.1.1.12). Catalysed by aspartyl-tRNA synthetase: aspS (AS84_585).
- L-Glutamate => L-Glutamyl-tRNA(Glu). tRNA(Glu) + L-Glutamate + ATP <=> L-Glutamyl-tRNA(Glu) + Diphosphate + AMP (R05578, EC 6.1.1.17). Catalysed by glutamyl-tRNA synthetase: gltX (AS84_489).
- L-Serine => L-Seryl-tRNA(Sec). ATP + L-Serine + tRNA(Sec) <=> AMP + Diphosphate + L-Seryl-tRNA(Sec) (R08218, EC 6.1.1.11). Catalysed by seryl-tRNA synthetase: serS.

[Other genes on the map]
- AS84_1205: tRNA-Ala [K14218]
- AS84_765: tRNA-Ala [K14218]
- AS84_215: tRNA-Ala [K14218]
- AS84_958: tRNA-Arg [K14219]
- AS84_1008: tRNA-Arg [K14219]
- AS84_1312: tRNA-Arg [K14219]
- AS84_1135: tRNA-Asn [K14220]
- AS84_703: tRNA-Asp [K14221]
- AS84_1145: tRNA-Cys [K14222]
- AS84_567: tRNA-Gln [K14223]
- AS84_485: tRNA-Glu [K14224]
- AS84_919: tRNA-Gly [K14225]
- AS84_1007: tRNA-Gly [K14225]
- AS84_1144: tRNA-Gly [K14225]
- AS84_1313: tRNA-His [K14226]
- AS84_1204: tRNA-Ile [K14227]
- AS84_764: tRNA-Ile [K14227]
- AS84_216: tRNA-Ile [K14227]
- AS84_1314: tRNA-Leu [K14228]
- AS84_1146: tRNA-Leu [K14228]
- AS84_1099: tRNA-Leu [K14228]
- AS84_861: tRNA-Leu [K14228]
- AS84_18: tRNA-Lys [K14229]
- AS84_1027: tRNA-Met [K14230]
- AS84_827: tRNA-Met [K14230]
- AS84_417: tRNA-Met [K14230]
- AS84_1310: tRNA-Phe [K14231]
- AS84_1311: tRNA-Pro [K14232]
- AS84_1817: tRNA-Ser [K14233]
- AS84_225: tRNA-Ser [K14233]
- AS84_323: tRNA-Ser [K14233]
- AS84_702: tRNA-Thr [K14234]
- AS84_920: tRNA-Thr [K14234]
- AS84_922: tRNA-Trp [K14235]
- AS84_918: tRNA-Tyr [K14236]
- AS84_224: tRNA-Val [K14237]
- AS84_62: tRNA-Val [K14237]
- AS84_1741: tRNA-Val [K14237]
